GCA_002959915.1 (dienerlab/2026_strain_course): 2,5-xylenol and 3,5-xylenol degradation
Organism: an organism or community that the file does not name
9 reactions and 3 genes.

1. 4-Hydroxybenzaldehyde:NADP+ oxidoreductase, EC 1.2.1.96
   H2O + NADP + p-Hydroxybenzaldehyde <=> 2 H+ + NADPH + 4-Hydroxybenzoate  (cytosol)
   Genes: PPDE01000006_1_64
   KEGG R01294; MetaNetX MNXR106904

2. Phenylethylalcohol:NAD+ oxidoreductase, EC 1.1.1.1
   NAD + 2-phenylethanol <=> H+ + NADH + alpha-Tolualdehyde  (cytosol)
   Genes: PPDE01000009_1_109
   KEGG R02611; MetaNetX MNXR95722

3. (R)-2-Methylmalate hydro-lyase, EC 4.2.1.35
   D-Citramalate <=> H2O + Citraconate  (cytosol)
   Genes: PPDE01000005_1_22
   KEGG R03896; MetaNetX MNXR108509

4. 4-Hydroxyphenylethanol:NAD+ oxidoreductase, EC 1.1.1.1
   NAD + Tyrosol <=> H+ + NADH + 4-Hydroxyphenylacetaldehyde  (cytosol)
   Genes: PPDE01000009_1_109
   KEGG R04304; MetaNetX MNXR108795

5. p-Methylbenzaldehyde:NADP+ oxidoreductase, EC 1.2.1.28
   H2O + NADP + p-Tolualdehyde <=> 2 H+ + NADPH + Toluate  (cytosol)
   KEGG R05289; MetaNetX MNXR109459

6. Benzaldehyde dehydrogenase, EC 1.2.1.28
   H2O + NAD + p-Tolualdehyde <=> 2 H+ + NADH + Toluate  (cytosol)
   MetaNetX MNXR95031

7. rxn03934, EC 1.2.1.28
   H2O + NADP + o-Tolualdehyde <=> 2 H+ + NADPH + o-Toluate  (cytosol)
   KEGG R05663; MetaNetX MNXR109745

8. rxn03935, EC 1.2.1.28
   H2O + NADP + m-Tolualdehyde <=> 2 H+ + NADPH + m-toluate  (cytosol)
   KEGG R05664; MetaNetX MNXR109746

9. Benzaldehyde dehydrogenase, EC 1.2.1.28
   H2O + NAD + m-Tolualdehyde <=> 2 H+ + NADH + m-toluate  (cytosol)
   MetaNetX MNXR94915

Genes: PPDE01000006_1_64, PPDE01000009_1_109, PPDE01000005_1_22